# Biosynthesis of cofactors - Chloracidobacterium thermophilum (part 2 of 2)
KEGG pathway ctm01240
Organism: Chloracidobacterium thermophilum (Prokaryotes > Bacteria > Acidobacteriota > Chloracidobacterium)
The steps and any description are KEGG's general ones. This genome's genes are matched to them by orthology.

[Pimeloyl-ACP biosynthesis, BioC-BioH pathway, malonyl-ACP => pimeloyl-ACP (module M00572, partly present)]
(6) Glutaryl-[acp] methyl ester => 3-Ketopimeloyl-[acp] methyl ester. Glutaryl-[acp] methyl ester + Malonyl-[acyl-carrier protein] <=> 3-Ketopimeloyl-[acp] methyl ester + CO2 + Acyl-carrier protein (R10119, EC 2.3.1.179). Catalysed by 3-oxoacyl-[acyl-carrier-protein] synthase II: Cabther_A1565, Cabther_A1830.
(7) 3-Ketopimeloyl-[acp] methyl ester => 3-Hydroxypimeloyl-[acp] methyl ester. 3-Ketopimeloyl-[acp] methyl ester + NADPH + H+ <=> 3-Hydroxypimeloyl-[acp] methyl ester + NADP+ (R10120, EC 1.1.1.100). Catalysed by 3-oxoacyl-[acyl-carrier protein] reductase: Cabther_A1228, Cabther_B0684.
(8) 3-Hydroxypimeloyl-[acp] methyl ester => Enoylpimeloyl-[acp] methyl ester. 3-Hydroxypimeloyl-[acp] methyl ester <=> Enoylpimeloyl-[acp] methyl ester + H2O (R10121, EC 4.2.1.59). Catalysed by 3-hydroxyacyl-[acyl-carrier-protein] dehydratase: Cabther_A1127.
(9) Enoylpimeloyl-[acp] methyl ester => Pimeloyl-[acyl-carrier protein] methyl ester. Enoylpimeloyl-[acp] methyl ester + NADPH + H+ <=> Pimeloyl-[acyl-carrier protein] methyl ester + NADP+ (R10122, EC 1.3.1.10). Catalysed by enoyl-[acyl-carrier protein] reductase I: Cabther_A0782.
(10) Pimeloyl-[acyl-carrier protein] methyl ester => Pimeloyl-[acyl-carrier protein]. Reaction R09725. No gene is listed for this step.

[Heme biosynthesis, bacteria, glutamyl-tRNA => coproporphyrin III => heme (module M00926, partly present)]
(1) L-Glutamyl-tRNA(Glu) => (S)-4-Amino-5-oxopentanoate. Reaction R04109 (Cabther_A1499, Cabther_B0077), as in step 2 of module M00121.
(2) (S)-4-Amino-5-oxopentanoate => 5-Aminolevulinate. Reaction R02272 (Cabther_A0879), as in step 3 of module M00121.
(3) 5-Aminolevulinate => Porphobilinogen. Reaction R00036 (Cabther_A2158), as in step 4 of module M00121.
(4) Porphobilinogen => Hydroxymethylbilane. Reaction R00084 (Cabther_A0446), as in step 5 of module M00121.
(5) Hydroxymethylbilane => Uroporphyrinogen III. Reaction R03165 (Cabther_A1290), as in step 6 of module M00121.
(6) Uroporphyrinogen III => Coproporphyrinogen III. Reaction R03197 (Cabther_A0420), as in step 7 of module M00121.
(7) Coproporphyrinogen III => Coproporphyrin III. Coproporphyrinogen III + 3 Oxygen <=> Coproporphyrin III + 3 Hydrogen peroxide (R04178, EC 1.3.3.15). Catalysed by protoporphyrinogen/coproporphyrinogen III oxidase: Cabther_B0679.
(8) Coproporphyrin III => Fe-coproporphyrin III. Fe-coproporphyrin III + 2 H+ <=> Coproporphyrin III + Fe2+ (R11329, EC 4.99.1.9). Catalysed by protoporphyrin/coproporphyrin ferrochelatase: Cabther_B0405.
(9) Fe-coproporphyrin III => Heme. Reaction R11522. No gene is listed for this step.

[De novo pyrimidine biosynthesis, glutamine (+ PRPP) => UMP (module M00051, partly present)]
(1) L-Glutamine => Carbamoyl phosphate. 2 ATP + L-Glutamine + HCO3- + H2O <=> 2 ADP + Orthophosphate + L-Glutamate + Carbamoyl phosphate (R00575, EC 6.3.5.5). Catalysed by carbamoyl-phosphate synthase large subunit: Cabther_A1794; carbamoyl-phosphate synthase small subunit: Cabther_A2012.
(2) Carbamoyl phosphate => N-Carbamoyl-L-aspartate. Carbamoyl phosphate + L-Aspartate <=> Orthophosphate + N-Carbamoyl-L-aspartate (R01397, EC 2.1.3.2). Catalysed by aspartate carbamoyltransferase catalytic subunit: Cabther_A0071.
(3) N-Carbamoyl-L-aspartate => (S)-Dihydroorotate. (S)-Dihydroorotate + H2O <=> N-Carbamoyl-L-aspartate (R01993, EC 3.5.2.3). Catalysed by dihydroorotase: Cabther_A1563.
(4) (S)-Dihydroorotate => Orotate. (S)-Dihydroorotate + NAD+ <=> Orotate + H+ + NADH (R01869, EC 1.3.1.14). Catalysed by dihydroorotate dehydrogenase electron transfer subunit: Cabther_A0199; dihydroorotate dehydrogenase (NAD+) catalytic subunit: Cabther_B0128.
(5) Orotate + 5-Phospho-alpha-D-ribose 1-diphosphate => Orotidine 5'-phosphate. Orotidine 5'-phosphate + Diphosphate <=> Orotate + 5-Phospho-alpha-D-ribose 1-diphosphate (R01870, EC 2.4.2.10). Catalysed by orotate phosphoribosyltransferase: Cabther_A1183.
(6) Orotidine 5'-phosphate => UMP. Orotidine 5'-phosphate <=> UMP + CO2 (R00965, EC 4.1.1.23). Catalysed by orotidine-5'-phosphate decarboxylase: Cabther_A1907.

[Ubiquinone biosynthesis, prokaryotes, chorismate (+ polyprenyl-PP) => ubiquinol (module M00117, partly present)]
(1) Chorismate <=> 4-Hydroxybenzoate. Reaction R01302. No gene is listed for this step.
(2) 4-Hydroxybenzoate + all-trans-Polyprenyl diphosphate => 4-Hydroxy-3-polyprenylbenzoate. all-trans-Polyprenyl diphosphate + 4-Hydroxybenzoate <=> 4-Hydroxy-3-polyprenylbenzoate + Diphosphate (R05000, EC 2.5.1.39). Catalysed by 4-hydroxybenzoate polyprenyltransferase: Cabther_A1179.
(3) 4-Hydroxy-3-polyprenylbenzoate => 2-Polyprenylphenol. 2-Polyprenylphenol + CO2 <=> 4-Hydroxy-3-polyprenylbenzoate (R04985, EC 4.1.1.98). Catalysed by 4-hydroxy-3-polyprenylbenzoate decarboxylase: Cabther_A1675; flavin prenyltransferase: Cabther_A1714.
(4) 2-Polyprenylphenol => 2-Polyprenyl-6-hydroxyphenol. Reaction R08768. No gene is listed for this step.
(5) 2-Polyprenyl-6-hydroxyphenol => 2-Polyprenyl-6-methoxyphenol. 2-Polyprenyl-6-hydroxyphenol + S-Adenosyl-L-methionine <=> 2-Polyprenyl-6-methoxyphenol + S-Adenosyl-L-homocysteine (R08769, EC 2.1.1.222). Catalysed by 2-polyprenyl-6-hydroxyphenyl methylase / 3-demethylubiquinone-9 3-methyltransferase: Cabther_A1509.
(6) 2-Polyprenyl-6-methoxyphenol => 2-Methoxy-6-all-trans-polyprenyl-1,4-benzoquinol. Reaction R12658. No gene is listed for this step.
(7) 2-Methoxy-6-all-trans-polyprenyl-1,4-benzoquinol => 5-Methoxy-2-methyl-3-(all-trans-polyprenyl)benzene-1,4-diol. S-Adenosyl-L-methionine + 2-Methoxy-6-all-trans-polyprenyl-1,4-benzoquinol <=> S-Adenosyl-L-homocysteine + 5-Methoxy-2-methyl-3-(all-trans-polyprenyl)benzene-1,4-diol (R09737, EC 2.1.1.201). Catalysed by demethylmenaquinone methyltransferase / 2-methoxy-6-polyprenyl-1,4-benzoquinol methylase: Cabther_A0515.
(8) 5-Methoxy-2-methyl-3-(all-trans-polyprenyl)benzene-1,4-diol => 3-Demethylubiquinol. Reaction R12067. No gene is listed for this step.
(9) 3-Demethylubiquinol => Ubiquinol. S-Adenosyl-L-methionine + 3-Demethylubiquinol <=> S-Adenosyl-L-homocysteine + Ubiquinol (R12657, EC 2.1.1.64). Catalysed by 2-polyprenyl-6-hydroxyphenyl methylase / 3-demethylubiquinone-9 3-methyltransferase: Cabther_A1509.

[Thiamine biosynthesis, prokaryotes, AIR (+ DXP/glycine) => TMP/TPP (module M00895, partly present)]
(1) Sulfur-carrier protein => Adenylyl-[sulfur-carrier protein]. Reaction R07459. No gene is listed for this step.
(2) Adenylyl-[sulfur-carrier protein] => Thiocarboxy-[sulfur-carrier protein]. Reaction R07461. No gene is listed for this step.
(3) New starting compound: Glycine => Iminoglycine. Glycine + Oxygen <=> Iminoglycine + Hydrogen peroxide (R07463, EC 1.4.3.19). Catalysed by glycine oxidase: Cabther_A1330.
(4) 1-Deoxy-D-xylulose 5-phosphate + Iminoglycine + Thiocarboxy-[sulfur-carrier protein] => 2-[(2R,5Z)-2-Carboxy-4-methylthiazol-5(2H)-ylidene]ethyl phosphate. 1-Deoxy-D-xylulose 5-phosphate + Iminoglycine + Thiocarboxy-[sulfur-carrier protein] <=> 2-[(2R,5Z)-2-Carboxy-4-methylthiazol-5(2H)-ylidene]ethyl phosphate + Sulfur-carrier protein + 2 H2O (R10247, EC 2.8.1.10). Catalysed by thiazole synthase: Cabther_A0459.
(5) 2-[(2R,5Z)-2-Carboxy-4-methylthiazol-5(2H)-ylidene]ethyl phosphate => 2-(2-Carboxy-4-methylthiazol-5-yl)ethyl phosphate. Reaction R09977. No gene is listed for this step.
(6) New starting compound: Aminoimidazole ribotide => 4-Amino-2-methyl-5-(phosphooxymethyl)pyrimidine. Aminoimidazole ribotide + S-Adenosyl-L-methionine <=> 4-Amino-2-methyl-5-(phosphooxymethyl)pyrimidine + 5'-Deoxyadenosine + L-Methionine + Formate + CO (R03472, EC 4.1.99.17). Catalysed by phosphomethylpyrimidine synthase: Cabther_A0505.
(7) 4-Amino-2-methyl-5-(phosphooxymethyl)pyrimidine => 4-Amino-5-hydroxymethyl-2-methylpyrimidine diphosphate. ATP + 4-Amino-2-methyl-5-(phosphooxymethyl)pyrimidine <=> ADP + 4-Amino-5-hydroxymethyl-2-methylpyrimidine diphosphate (R04509, EC 2.7.4.7). Catalysed by hydroxymethylpyrimidine/phosphomethylpyrimidine kinase: Cabther_A1123.
(8) 4-Amino-5-hydroxymethyl-2-methylpyrimidine diphosphate + 2-(2-Carboxy-4-methylthiazol-5-yl)ethyl phosphate => Thiamin monophosphate. 4-Amino-5-hydroxymethyl-2-methylpyrimidine diphosphate + 2-(2-Carboxy-4-methylthiazol-5-yl)ethyl phosphate <=> Thiamin monophosphate + Diphosphate + CO2 (R10712, EC 2.5.1.3). Catalysed by thiamine-phosphate pyrophosphorylase: Cabther_A0766, Cabther_A1948.
(9) Thiamin monophosphate => Thiamin diphosphate. Reaction R00617. No gene is listed for this step.

[Molybdenum cofactor biosynthesis, GTP => molybdenum cofactor (module M00880, partly present)]
(1) GTP => (8S)-3',8-Cyclo-7,8-dihydroguanosine 5'-triphosphate. GTP + S-Adenosyl-L-methionine + Reduced acceptor <=> (8S)-3',8-Cyclo-7,8-dihydroguanosine 5'-triphosphate + 5'-Deoxyadenosine + L-Methionine + Acceptor (R09394, EC 4.1.99.22). Catalysed by GTP 3',8-cyclase: Cabther_B0439.
(2) (8S)-3',8-Cyclo-7,8-dihydroguanosine 5'-triphosphate => Precursor Z. (8S)-3',8-Cyclo-7,8-dihydroguanosine 5'-triphosphate + H2O <=> Precursor Z + Diphosphate (R11372, EC 4.6.1.17). Catalysed by cyclic pyranopterin monophosphate synthase: Cabther_A0508.
(3) Precursor Z => Molybdopterin. Reaction R09395. No gene is listed for this step.
(4) Molybdopterin => Adenylated molybdopterin. ATP + Molybdopterin <=> Diphosphate + Adenylated molybdopterin (R09726, EC 2.7.7.75). Catalysed by molybdopterin adenylyltransferase: Cabther_B0808.
(5) Adenylated molybdopterin => Molybdoenzyme molybdenum cofactor. Adenylated molybdopterin + Molybdate <=> Molybdoenzyme molybdenum cofactor + AMP + H2O (R09735, EC 2.10.1.1). Catalysed by molybdopterin molybdotransferase: Cabther_A1195.

[Adenine ribonucleotide biosynthesis, IMP => ADP,ATP (module M00049, partly present)]
(1) IMP => N6-(1,2-Dicarboxyethyl)-AMP. GTP + IMP + L-Aspartate <=> GDP + Orthophosphate + N6-(1,2-Dicarboxyethyl)-AMP (R01135, EC 6.3.4.4). Catalysed by adenylosuccinate synthase: Cabther_B0167.
(2) N6-(1,2-Dicarboxyethyl)-AMP => AMP. N6-(1,2-Dicarboxyethyl)-AMP <=> Fumarate + AMP (R01083, EC 4.3.2.2). Catalysed by adenylosuccinate lyase: Cabther_A1257.
(3) AMP => ADP. Reaction R00127 or R00333. No gene is listed for this step.
(4) ADP => ATP. ATP + NDP <=> ADP + Nucleoside triphosphate (R00331, EC 2.7.4.6). Catalysed by nucleoside-diphosphate kinase: Cabther_A0317.

[Further reactions]
Cobyrinate => Cob(II)yrinate a,c diamide. Cobyrinate + 2 L-Glutamine + 2 ATP + 2 H2O <=> Cob(II)yrinate a,c diamide + 2 L-Glutamate + 2 ADP + 2 Orthophosphate (R05815, EC 6.3.5.11). Catalysed by cobyrinic acid a,c-diamide synthase: Cabther_B0286.
1,4-Dihydroxy-2-naphthoyl-CoA => 1,4-Dihydroxy-2-naphthoate. 1,4-Dihydroxy-2-naphthoyl-CoA + H2O <=> 1,4-Dihydroxy-2-naphthoate + CoA (R07262, EC 3.1.2.28). Catalysed by 1,4-dihydroxy-2-naphthoyl-CoA hydrolase: Cabther_B0331.
2-Phytyl-1,4-naphthoquinone => Demethylphylloquinol. 2-Phytyl-1,4-naphthoquinone + NADPH + H+ <=> Demethylphylloquinol + NADP+ (R11061, EC 1.6.5.12). Catalysed by demethylphylloquinone reductase: Cabther_B0793.
Hydrogenobyrinate => Hydrogenobyrinate a,c diamide. Hydrogenobyrinate + 2 L-Glutamine + 2 ATP + 2 H2O <=> Hydrogenobyrinate a,c diamide + 2 Orthophosphate + 2 L-Glutamate + 2 ADP (R05224, EC 6.3.5.9). Catalysed by cobyrinic acid a,c-diamide synthase: Cabther_B0286.
Hydrogenobyrinate a,c diamide => Cob(II)yrinate a,c diamide. Hydrogenobyrinate a,c diamide + Cobalt ion + ATP + H2O <=> Cob(II)yrinate a,c diamide + Orthophosphate + ADP + H+ (R05227, EC 6.6.1.2). Catalysed by cobaltochelatase CobN: Cabther_B0281.
Demethylmenaquinol => Menaquinol. Demethylmenaquinol + S-Adenosyl-L-methionine <=> Menaquinol + S-Adenosyl-L-homocysteine (R09736, EC 2.1.1.163). Catalysed by demethylmenaquinone methyltransferase / 2-methoxy-6-polyprenyl-1,4-benzoquinol methylase: Cabther_A0515.
D-Fructose 6-phosphate => D-Mannose 6-phosphate. D-Mannose 6-phosphate <=> D-Fructose 6-phosphate (R00772, EC 5.3.1.8). Catalysed by mannose-6-phosphate isomerase: Cabther_B0549.
6-(Hydroxymethyl)-7,8-dihydropterin => Dihydropteroate. 6-(Hydroxymethyl)-7,8-dihydropterin + 4-Aminobenzoate <=> Dihydropteroate + H2O (R03066, EC 2.5.1.15). Catalysed by dihydropteroate synthase: Cabther_A0328.
6-Hydroxymethyl-7,8-dihydropterin diphosphate => Dihydropteroate. 6-Hydroxymethyl-7,8-dihydropterin diphosphate + 4-Aminobenzoate <=> Diphosphate + Dihydropteroate (R03067, EC 2.5.1.15). Catalysed by dihydropteroate synthase: Cabther_A0328.
Dihydropteroate => Dihydrofolate. ATP + Dihydropteroate + L-Glutamate <=> ADP + Orthophosphate + Dihydrofolate (R02237, EC 6.3.2.12, 6.3.2.17). Catalysed by dihydrofolate synthase / folylpolyglutamate synthase: Cabther_A0524.
D-Glucose 1-phosphate => UDP-glucose. UTP + D-Glucose 1-phosphate <=> Diphosphate + UDP-glucose (R00289, EC 2.7.7.9). Catalysed by UTP--glucose-1-phosphate uridylyltransferase: Cabther_A0873.
UDP-glucose => UDP-glucuronate. UDP-glucose + H2O + 2 NAD+ <=> UDP-glucuronate + 2 NADH + 2 H+ (R00286, EC 1.1.1.22). Catalysed by UDPglucose 6-dehydrogenase: Cabther_A1742.
2-Oxo-3-hydroxy-4-phosphobutanoate <=> O-Phospho-4-hydroxy-L-threonine. O-Phospho-4-hydroxy-L-threonine + 2-Oxoglutarate <=> 2-Oxo-3-hydroxy-4-phosphobutanoate + L-Glutamate (R05085, EC 2.6.1.52). Catalysed by phosphoserine aminotransferase: Cabther_A0876.
Pyridoxine phosphate => Pyridoxal phosphate. Pyridoxine phosphate + Oxygen <=> Hydrogen peroxide + Pyridoxal phosphate (R00278, EC 1.4.3.5). Catalysed by pyridoxamine 5'-phosphate oxidase: Cabther_A0215.
3-Aminopropanal => beta-Alanine. 3-Aminopropanal + NAD+ + H2O <=> beta-Alanine + NADH + H+ (R00904, EC 1.2.1.3). Catalysed by aldehyde dehydrogenase (NAD+): Cabther_B0254.
8-Amino-7-(carboxyamino)nonanoate => Dethiobiotin. 8-Amino-7-(carboxyamino)nonanoate + ATP <=> Dethiobiotin + ADP + Orthophosphate (R12934, EC 6.3.3.3). Catalysed by dethiobiotin synthetase: Cabther_A0525.
D-Ribose 5-phosphate + D-Glyceraldehyde 3-phosphate + L-Glutamine => Pyridoxal phosphate. D-Ribose 5-phosphate + D-Glyceraldehyde 3-phosphate + L-Glutamine <=> Pyridoxal phosphate + L-Glutamate + 3 H2O + Orthophosphate (R10089, EC 4.3.3.6). Catalysed by pyridoxal 5'-phosphate synthase pdxS subunit: Cabther_A2160; pyridoxal 5'-phosphate synthase pdxT subunit: Cabther_A2189.
7,8-Dihydroneopterin 3'-triphosphate => 7,8-Dihydroneopterin. 7,8-Dihydroneopterin 3'-triphosphate + 3 H2O <=> 7,8-Dihydroneopterin + 3 Orthophosphate (R04620, EC 3.1.3.1). Catalysed by alkaline phosphatase D: Cabther_A0776.
Phylloquinone => Phylloquinol. Phylloquinone + NADH + H+ <=> Phylloquinol + NAD+ (R03816, EC 1.6.5.2). Catalysed by NAD(P)H dehydrogenase (quinone): Cabther_B0436.
Heme => Heme O. Heme + H2O + trans,trans-Farnesyl diphosphate <=> Heme O + Diphosphate (R07411, EC 2.5.1.141). Catalysed by heme o synthase: Cabther_B0230.
Heme O => Heme A. Heme O + H2O + 2 Acceptor <=> Heme A + 2 Reduced acceptor (R07412, EC 1.17.99.9). Catalysed by heme a synthase: Cabther_B0645.
GTP => 7,8-Dihydroneopterin 3'-triphosphate. GTP + H2O <=> 7,8-Dihydroneopterin 3'-triphosphate + Formate (R00424, EC 3.5.4.16). Catalysed by GTP cyclohydrolase IA: Cabther_A0009.
7,8-Dihydroneopterin 3'-triphosphate => 6-Pyruvoyltetrahydropterin. 7,8-Dihydroneopterin 3'-triphosphate <=> 6-Pyruvoyltetrahydropterin + Triphosphate (R04286, EC 4.2.3.12). Catalysed by 6-pyruvoyltetrahydropterin/6-carboxytetrahydropterin synthase: Cabther_A0793, Cabther_A2073.
4-Methyl-5-(2-phosphooxyethyl)thiazole + 4-Amino-5-hydroxymethyl-2-methylpyrimidine diphosphate => Thiamin monophosphate. 4-Amino-5-hydroxymethyl-2-methylpyrimidine diphosphate + 4-Methyl-5-(2-phosphooxyethyl)thiazole <=> Diphosphate + Thiamin monophosphate (R03223, EC 2.5.1.3). Catalysed by thiamine-phosphate pyrophosphorylase: Cabther_A0766, Cabther_A1948.
Menaquinone => Menaquinol. Menaquinone + H+ + NADH <=> Menaquinol + NAD+ (R02964, EC 1.6.5.2). Catalysed by NAD(P)H dehydrogenase (quinone): Cabther_B0436.
NAD+ => NADP+. ATP + NAD+ <=> ADP + NADP+ (R00104, EC 2.7.1.23). Catalysed by NAD+ kinase: Cabther_A0341.
Tetrahydrofolate <=> THF-L-glutamate. ATP + Tetrahydrofolate + L-Glutamate <=> ADP + Orthophosphate + THF-L-glutamate (R00942, EC 6.3.2.17). Catalysed by dihydrofolate synthase / folylpolyglutamate synthase: Cabther_A0524.
4-Amino-5-hydroxymethyl-2-methylpyrimidine => 4-Amino-2-methyl-5-(phosphooxymethyl)pyrimidine. ATP + 4-Amino-5-hydroxymethyl-2-methylpyrimidine <=> ADP + 4-Amino-2-methyl-5-(phosphooxymethyl)pyrimidine (R03471, EC 2.7.1.49). Catalysed by hydroxymethylpyrimidine/phosphomethylpyrimidine kinase: Cabther_A1123.
Enzyme N6-(dihydrolipoyl)lysine <=> Enzyme N6-(lipoyl)lysine. Enzyme N6-(dihydrolipoyl)lysine + NAD+ <=> Enzyme N6-(lipoyl)lysine + NADH + H+ (R07618, EC 1.8.1.4). Catalysed by dihydrolipoyl dehydrogenase: Cabther_A2232.
L-Methionine => S-Adenosyl-L-methionine. Orthophosphate + Diphosphate + S-Adenosyl-L-methionine <=> ATP + L-Methionine + H2O (R00177, EC 2.5.1.6). Catalysed by S-adenosylmethionine synthetase: Cabther_A0565.
Nicotinate => Nicotinate D-ribonucleotide. Nicotinate D-ribonucleotide + Diphosphate + ADP + Orthophosphate <=> Nicotinate + 5-Phospho-alpha-D-ribose 1-diphosphate + ATP + H2O + H+ (R01724, EC 6.3.4.21). Catalysed by nicotinate phosphoribosyltransferase: Cabther_B0550.
Cob(I)alamin => Cobamide coenzyme. ATP + Cob(I)alamin <=> Triphosphate + Cobamide coenzyme (R01492, EC 2.5.1.17). Catalysed by cob(I)alamin adenosyltransferase: Cabther_B0283, Cabther_B0426.
3-(4-Hydroxyphenyl)pyruvate => Homogentisate. 3-(4-Hydroxyphenyl)pyruvate + Oxygen <=> Homogentisate + CO2 (R02521, EC 1.13.11.27). Catalysed by 4-hydroxyphenylpyruvate dioxygenase: Cabther_A2050.
L-Cysteine => [Enzyme]-S-sulfanylcysteine. [Enzyme]-cysteine + L-Cysteine <=> [Enzyme]-S-sulfanylcysteine + L-Alanine (R07460, EC 2.8.1.7). Catalysed by cysteine desulfurase: Cabther_A0469.
Reduced FMN => Dimethylbenzimidazole. Reduced FMN + Oxygen <=> Dimethylbenzimidazole + D-Erythrose 4-phosphate + H2O (R09083, EC 1.13.11.79). Catalysed by 5,6-dimethylbenzimidazole synthase: Cabther_B0726.
THF-polyglutamate <=> THF-polyglutamate. ATP + THF-polyglutamate(n) + L-Glutamate <=> ADP + Orthophosphate + THF-polyglutamate(n+1) (R04241, EC 6.3.2.17). Catalysed by dihydrofolate synthase / folylpolyglutamate synthase: Cabther_A0524.

[Other genes on the map]
Cabther_A1724: 2-amino-4-hydroxy-6-hydroxymethyldihydropteridine pyrophosphokinase [K00950; EC 2.7.6.3]

[Modules complete in this genome]
Pyrimidine ribonucleotide biosynthesis, UMP => UDP/UTP,CDP/CTP (M00052)
C1-unit interconversion, prokaryotes (M00140)
Pantothenate biosynthesis, valine/L-aspartate => pantothenate (M00119)
Coenzyme A biosynthesis, pantothenate => CoA (M00120)
Heme biosynthesis, plants and bacteria, glutamate => heme (M00121)
Biotin biosynthesis, pimeloyl-ACP/CoA => biotin (M00123)
Lipoic acid biosynthesis, plants and bacteria, octanoyl-ACP => dihydrolipoyl-E2/H (M00881)
NAD biosynthesis, tryptophan => quinolinate => NAD (M00912)
Pyridoxal phosphate biosynthesis, R5P + glyceraldehyde-3P + glutamine => pyridoxal-P (M00916)
Menaquinone biosynthesis, futalosine pathway (M00930)
